Peptide metabolism in Enterococcus faecium UAA1007
Subsystem of AGORA2 Enterococcus faecium UAA1007, a genome-scale metabolic model of Enterococcus faecium UAA1007, version 2.01. It holds 18 reactions and 3 genes.

reaction | equation | compartment | EC | gene rule | PMID
ALAASP1c: Hydrolysis of L-alanyl-L-aspartate | L-alanyl-L-aspartate + H2O ⇌ L-alanine + L-aspartate | cytosol | 3.4.11.23 | U9M_RS15460 or U9M_RS15985 or U9M_RS03820 | -
ALAGLN1c: Hydrolysis of L-alanyl-L-glutamine | L-alanyl-L-glutamine + H2O ⇌ L-alanine + L-glutamine | cytosol | 3.4.11.23 | U9M_RS15460 or U9M_RS15985 or U9M_RS03820 | -
ALAGLU1c: Hydrolysis of L-alanyl-L-glutamate | L-alanyl-L-glutamate + H2O ⇌ L-alanine + L-glutamate | cytosol | 3.4.11.23 | U9M_RS15460 or U9M_RS15985 or U9M_RS03820 | -
ALAGLY1c: Hydrolysis of L-alanylglycine | L-alanylglycine + H2O ⇌ L-alanine + Glycine | cytosol | 3.4.11.23 | U9M_RS15460 or U9M_RS15985 or U9M_RS03820 | -
ALAHIS1c: Hydrolysis of L-alanyl-L-histidine | L-alanyl-L-histidine + H2O ⇌ L-alanine + L-histidine | cytosol | 3.4.11.23 | U9M_RS15460 or U9M_RS15985 or U9M_RS03820 | -
ALALEU1c: Hydrolysis of L-alanyl-L-leucine | L-alanyl-L-leucine + H2O ⇌ L-alanine + L-leucine | cytosol | 3.4.11.23 | U9M_RS15460 or U9M_RS15985 or U9M_RS03820 | -
ALATHR1c: Hydrolysis of L-alanyl-L-threonine | L-alanyl-L-threonine + H2O ⇌ L-alanine + L-threonine | cytosol | 3.4.11.23 | U9M_RS15460 or U9M_RS15985 or U9M_RS03820 | -
METALA1c: Hydrolysis of L-methionyl-L-alanine | H2O + L-methionyl-L-alanine ⇌ L-alanine + L-methionine | cytosol | 3.4.11.23 | U9M_RS15460 or U9M_RS15985 or U9M_RS03820 | -
GLYMET1c: Hydrolysis of Glycyl-L-methionine | Glycyl-L-methionine + H2O ⇌ Glycine + L-methionine | cytosol | 3.4.11.23 | U9M_RS15460 or U9M_RS15985 or U9M_RS03820 | -
GLYASN1c: Hydrolysis of Glycyl-L-asparagine | Glycyl-L-asparagine + H2O ⇌ L-asparagine + Glycine | cytosol | 3.4.11.23 | U9M_RS15460 or U9M_RS15985 or U9M_RS03820 | -
GLYASP1c: Hydrolysis of Glycyl-L-aspartate | Glycyl-L-aspartate + H2O ⇌ L-aspartate + Glycine | cytosol | 3.4.11.23 | U9M_RS15460 or U9M_RS15985 or U9M_RS03820 | -
GLYGLN1c: Hydrolysis of Glycyl-L-glutamine | Glycyl-L-glutamine + H2O ⇌ L-glutamine + Glycine | cytosol | 3.4.11.23 | U9M_RS15460 or U9M_RS15985 or U9M_RS03820 | -
GLYGLU1c: Hydrolysis of Glycyl-L-glutamate | Glycyl-L-glutamate + H2O ⇌ L-glutamate + Glycine | cytosol | 3.4.11.23 | U9M_RS15460 or U9M_RS15985 or U9M_RS03820 | -
GLYLEUHYDROc: Hydrolysis of Glycylleucine | Glycylleucine + H2O ⇌ Glycine + L-leucine | cytosol | 3.4.11.2 | U9M_RS15460 or U9M_RS15985 or U9M_RS03820 | -
GLYPHEHYc: Hydrolysis of Glycylphenylalanine | Glycylphenylalanine + H2O ⇌ Glycine + L-phenylalanine | cytosol | 3.4.11.2 | U9M_RS15460 or U9M_RS15985 or U9M_RS03820 | -
GLYPROPRO1c: Hydrolysis of Prolylglycine | Glycylproline + H2O ⇌ Glycine + L-proline | cytosol | 3.4.13.18 | U9M_RS15460 or U9M_RS15985 or U9M_RS03820 | -
GLYTYR1c: Hydrolysis of Glycyl-L-tyrosine | Glycyl-L-tyrosine + H2O ⇌ Glycine + L-tyrosine | cytosol | 3.4.11.23 | U9M_RS15460 or U9M_RS15985 or U9M_RS03820 | -
AMPTASEGC: Gly-Cys aminopeptidase | Gly-Cys + H2O → L-cysteine + Glycine | cytosol | - | U9M_RS15460 or U9M_RS15985 or U9M_RS03820 | -